A KEGG organism pathway
Organism: Hetaerina americana (American ruby spot damselfly) (Eukaryotes > Animals > Insects > other Insecta) (part 2 of 2)
Genes are placed on KEGG's reference pathway by orthology. The organism may not use every step.

## Further reactions
- Phosphatidylcholine <=> (9Z,12Z,15Z)-Octadecatrienoic acid. Phosphatidylcholine + H2O <=> 1-Acyl-sn-glycero-3-phosphocholine + (9Z,12Z,15Z)-Octadecatrienoic acid (R07859, EC 3.1.1.4). Catalysed by secretory phospholipase A2: 139693917, 139694134; phospholipase B1, membrane-associated: 139686860, 139700854, 139700856, 139701120, 139701121; cytosolic phospholipase A2: 139695306; calcium-independent phospholipase A2: 139686354.
- Phosphatidylethanolamine <=> 1,2-Diacyl-sn-glycerol. Phosphatidylethanolamine + H2O <=> 1,2-Diacyl-sn-glycerol + Ethanolamine phosphate (R02052, EC 3.1.4.62). Catalysed by sphingomyelin synthase / ceramide phosphoethanolamine synthase / phosphatidylethanolamine phospholipase C: 139701114; ceramide phosphoethanolamine synthase / phosphatidylethanolamine phospholipase C: 139686813.
- Phosphatidylethanolamine <=> 1,2-Diacyl-sn-glycerol. CDP-ethanolamine + 1,2-Diacyl-sn-glycerol <=> CMP + Phosphatidylethanolamine (R02057, EC 2.7.8.1). Catalysed by ethanolaminephosphotransferase: 139694834; choline/ethanolamine phosphotransferase: bbc (139697541).
- Phosphatidylserine <=> Phosphatidylethanolamine. Phosphatidylethanolamine + L-Serine <=> Phosphatidylserine + Ethanolamine (R07376, EC 2.7.8.29). Catalysed by phosphatidylserine synthase 2: 139694796.
- ADP <=> ATP. ATP + NDP <=> ADP + Nucleoside triphosphate (R00331, EC 2.7.4.6). Catalysed by nucleoside-diphosphate kinase: nmdyn-D7 (139687622), awd (139692292), nmdyn-D6 (139698412).
- L-Ornithine <=> L-Glutamate 5-semialdehyde. L-Ornithine + 2-Oxoglutarate <=> L-Glutamate 5-semialdehyde + L-Glutamate (R00667, EC 2.6.1.13). Catalysed by ornithine--oxo-acid transaminase: Oat (139693869).
- L-Glutamate 5-semialdehyde <=> L-Glutamyl 5-phosphate. L-Glutamate 5-semialdehyde + Orthophosphate + NADP+ <=> L-Glutamyl 5-phosphate + NADPH + H+ (R03313, EC 1.2.1.41). Catalysed by delta-1-pyrroline-5-carboxylate synthetase: P5CS.
- L-Ornithine <=> Putrescine. L-Ornithine <=> Putrescine + CO2 (R00670, EC 4.1.1.17). Catalysed by ornithine decarboxylase: 139694364.
- S-Adenosylmethioninamine + Putrescine <=> Spermidine. S-Adenosylmethioninamine + Putrescine <=> 5'-Methylthioadenosine + Spermidine (R01920, EC 2.5.1.16). Catalysed by spermidine synthase: SpdS (139698661).
- sn-Glycerol 3-phosphate <=> Glycerone phosphate. sn-Glycerol 3-phosphate + NAD+ <=> Glycerone phosphate + NADH + H+ (R00842, EC 1.1.1.8). Catalysed by glycerol-3-phosphate dehydrogenase (NAD+): Gpdh1 (139690973).
- sn-Glycerol 3-phosphate <=> Glycerone phosphate. sn-Glycerol 3-phosphate + FAD <=> Glycerone phosphate + FADH2 (R00848, EC 1.1.5.3). Catalysed by glycerol-3-phosphate dehydrogenase: 139693606.
- sn-Glycerol 3-phosphate <=> 1-Acyl-sn-glycerol 3-phosphate. sn-Glycerol 3-phosphate + Acyl-CoA <=> 1-Acyl-sn-glycerol 3-phosphate + CoA (R00851, EC 2.3.1.15). Catalysed by glycerol-3-phosphate O-acyltransferase 1/2: mino (139688254); glycerol-3-phosphate O-acyltransferase 3/4: Gpat4 (139694375).
- D-Ribulose 5-phosphate <=> D-Xylulose 5-phosphate (R01529, EC 5.1.3.1). Catalysed by ribulose-phosphate 3-epimerase: Rpe (139690080).
- 4-Hydroxy-3-polyprenylbenzoate <=> 3,4-Dihydroxy-5-polyprenylbenzoate. 4-Hydroxy-3-polyprenylbenzoate + 2 Reduced [2Fe-2S] ferredoxin + Oxygen + 2 H+ <=> 3,4-Dihydroxy-5-polyprenylbenzoate + 2 Oxidized [2Fe-2S] ferredoxin + H2O (R08770, EC 1.14.15.45). Catalysed by 4-hydroxy-3-polyprenylbenzoate 5-hydroxylase / 2-methoxy-6-polyprenylphenol 4-hydroxylase: Coq6 (139698913).
- 3,4-Dihydroxy-5-polyprenylbenzoate <=> 3-Methoxy-4-hydroxy-5-polyprenylbenzoate. 3,4-Dihydroxy-5-polyprenylbenzoate + S-Adenosyl-L-methionine <=> 3-Methoxy-4-hydroxy-5-polyprenylbenzoate + S-Adenosyl-L-homocysteine (R08771, EC 2.1.1.114). Catalysed by polyprenyldihydroxybenzoate methyltransferase / 3-demethylubiquinol 3-O-methyltransferase: Coq3 (139686508).
- 3-Methoxy-4-hydroxy-5-polyprenylbenzoate <=> 2-Polyprenyl-6-methoxyphenol. 3-Methoxy-4-hydroxy-5-polyprenylbenzoate <=> 2-Polyprenyl-6-methoxyphenol + CO2 (R08772, EC 4.1.1.130). Catalysed by 4-hydroxy-3-methoxy-5-polyprenylbenzoate decarboxylase: Coq4 (139690911).
- 2-Polyprenyl-6-methoxyphenol <=> 2-Polyprenyl-6-methoxy-1,4-benzoquinone. 2-Polyprenyl-6-methoxyphenol + Oxygen <=> 2-Polyprenyl-6-methoxy-1,4-benzoquinone + H2O (R08773, EC 1.14.13.-). Catalysed by 4-hydroxy-3-polyprenylbenzoate 5-hydroxylase / 2-methoxy-6-polyprenylphenol 4-hydroxylase: Coq6.
- 2-Polyprenyl-6-methoxy-1,4-benzoquinone <=> 2-Polyprenyl-3-methyl-6-methoxy-1,4-benzoquinone. 2-Polyprenyl-6-methoxy-1,4-benzoquinone + S-Adenosyl-L-methionine <=> 2-Polyprenyl-3-methyl-6-methoxy-1,4-benzoquinone + S-Adenosyl-L-homocysteine (R08774). Catalysed by 2-methoxy-6-polyprenyl-1,4-benzoquinol methylase: Coq5.
- 2-Polyprenyl-3-methyl-5-hydroxy-6-methoxy-1,4-benzoquinone <=> Ubiquinone. 2-Polyprenyl-3-methyl-5-hydroxy-6-methoxy-1,4-benzoquinone + S-Adenosyl-L-methionine <=> Ubiquinone + S-Adenosyl-L-homocysteine (R08781, EC 2.1.1.64). Catalysed by polyprenyldihydroxybenzoate methyltransferase / 3-demethylubiquinol 3-O-methyltransferase: Coq3.
- 2-Polyprenyl-3-methyl-6-methoxy-1,4-benzoquinone <=> 2-Polyprenyl-3-methyl-5-hydroxy-6-methoxy-1,4-benzoquinone. 2-Polyprenyl-3-methyl-6-methoxy-1,4-benzoquinone + NADH + Oxygen <=> 2-Polyprenyl-3-methyl-5-hydroxy-6-methoxy-1,4-benzoquinone + NAD+ + H2O (R13408, EC 1.14.13.253). Catalysed by 3-demethoxyubiquinone 3-hydroxylase (NADH): Coq7 (139691327).
- D-Fructose 6-phosphate <=> D-Fructose 1,6-bisphosphate. ATP + D-Fructose 6-phosphate <=> ADP + D-Fructose 1,6-bisphosphate (R00756, EC 2.7.1.11). Catalysed by 6-phosphofructokinase 1: Pfk (139688438).
- D-Fructose 1,6-bisphosphate <=> Glycerone phosphate + D-Glyceraldehyde 3-phosphate (R01068, EC 4.1.2.13). Catalysed by fructose-bisphosphate aldolase, class I: Ald1 (139694283).
- D-Glyceraldehyde 3-phosphate <=> Glycerone phosphate (R01015, EC 5.3.1.1). Catalysed by triosephosphate isomerase (TIM): Tpi (139696230).
- D-Glyceraldehyde 3-phosphate <=> 3-Phospho-D-glyceroyl phosphate. D-Glyceraldehyde 3-phosphate + Orthophosphate + NAD+ <=> 3-Phospho-D-glyceroyl phosphate + NADH + H+ (R01061, EC 1.2.1.12). Catalysed by glyceraldehyde 3-phosphate dehydrogenase (phosphorylating): 139686090, 139698605.
- D-Glyceraldehyde 3-phosphate + D-Fructose 6-phosphate <=> D-Erythrose 4-phosphate + D-Xylulose 5-phosphate. D-Fructose 6-phosphate + D-Glyceraldehyde 3-phosphate <=> D-Erythrose 4-phosphate + D-Xylulose 5-phosphate (R01067, EC 2.2.1.1). Catalysed by transketolase: 139685948, 139698417.
- D-Glyceraldehyde 3-phosphate + Sedoheptulose 7-phosphate <=> D-Xylulose 5-phosphate + D-Ribose 5-phosphate. Sedoheptulose 7-phosphate + D-Glyceraldehyde 3-phosphate <=> D-Ribose 5-phosphate + D-Xylulose 5-phosphate (R01641, EC 2.2.1.1). Catalysed by transketolase: 139685948, 139698417.
- D-Ribose 5-phosphate <=> 5-Phospho-alpha-D-ribose 1-diphosphate. ATP + D-Ribose 5-phosphate <=> AMP + 5-Phospho-alpha-D-ribose 1-diphosphate (R01049, EC 2.7.6.1). Catalysed by ribose-phosphate pyrophosphokinase: Prps (139692009).
- D-Ribose 5-phosphate <=> D-Ribulose 5-phosphate (R01056, EC 5.3.1.6). Catalysed by ribose 5-phosphate isomerase A: Rpi (139693786).
- D-Glyceraldehyde 3-phosphate + Sedoheptulose 7-phosphate <=> D-Erythrose 4-phosphate + D-Fructose 6-phosphate. Sedoheptulose 7-phosphate + D-Glyceraldehyde 3-phosphate <=> D-Erythrose 4-phosphate + D-Fructose 6-phosphate (R08575, EC 2.2.1.2). Catalysed by transaldolase: Taldo (139697551).
- D-Fructose 6-phosphate <=> D-Fructose 1,6-bisphosphate. D-Fructose 1,6-bisphosphate + H2O <=> D-Fructose 6-phosphate + Orthophosphate (R00762, EC 3.1.3.11). Catalysed by fructose-1,6-bisphosphatase I: fbp (139695199).
- L-2-Aminoadipate <=> 2-Oxoadipate. L-2-Aminoadipate + 2-Oxoglutarate <=> 2-Oxoadipate + L-Glutamate (R01939, EC 2.6.1.39). Catalysed by kynurenine/2-aminoadipate aminotransferase: 139697716, 139697842.
- 2-Oxoadipate <=> Glutaryl-CoA. 2-Oxoadipate + CoA + NAD+ <=> Glutaryl-CoA + CO2 + NADH + H+ (R01933, EC 1.2.1.-). Catalysed by dihydrolipoyl dehydrogenase: 139690165; 2-oxoglutarate dehydrogenase E2 component (dihydrolipoamide succinyltransferase): 139686208; 2-oxoadipate dehydrogenase E1 component: 139698954.
- Glutaryl-CoA <=> Crotonoyl-CoA. Glutaryl-CoA + Electron-transferring flavoprotein <=> Crotonoyl-CoA + Reduced electron-transferring flavoprotein + CO2 (R02488, EC 1.3.8.6). Catalysed by glutaryl-CoA dehydrogenase: 139689406.
- L-2-Aminoadipate 6-semialdehyde <=> N6-(L-1,3-Dicarboxypropyl)-L-lysine. N6-(L-1,3-Dicarboxypropyl)-L-lysine + NAD+ + H2O <=> L-Glutamate + L-2-Aminoadipate 6-semialdehyde + NADH + H+ (R02313, EC 1.5.1.9). Catalysed by alpha-aminoadipic semialdehyde synthase: LKRSDH (139695428).
- N6-(L-1,3-Dicarboxypropyl)-L-lysine <=> L-Lysine. N6-(L-1,3-Dicarboxypropyl)-L-lysine + NADP+ + H2O <=> L-Lysine + 2-Oxoglutarate + NADPH + H+ (R00716, EC 1.5.1.8). Catalysed by alpha-aminoadipic semialdehyde synthase: LKRSDH.
- L-2-Aminoadipate <=> L-2-Aminoadipate 6-semialdehyde. L-2-Aminoadipate 6-semialdehyde + NAD+ + H2O <=> L-2-Aminoadipate + NADH + H+ (R03102, EC 1.2.1.31). Catalysed by aldehyde dehydrogenase family 7 member A1: Aldh7A1.
- L-2-Aminoadipate <=> L-2-Aminoadipate 6-semialdehyde. L-2-Aminoadipate 6-semialdehyde + NADP+ + H2O <=> L-2-Aminoadipate + NADPH + H+ (R03103, EC 1.2.1.31). Catalysed by aldehyde dehydrogenase family 7 member A1: Aldh7A1.
- S-Adenosyl-L-methionine <=> S-Adenosylmethioninamine. S-Adenosyl-L-methionine + H+ <=> S-Adenosylmethioninamine + CO2 (R00178, EC 4.1.1.50). Catalysed by S-adenosylmethionine decarboxylase: SamDC (139685684).
- L-Arginine <=> Urea + L-Ornithine. L-Arginine + H2O <=> L-Ornithine + Urea (R00551, EC 3.5.3.1). Catalysed by arginase: arg (139688055).
- L-Arginine <=> L-Citrulline. 2 L-Arginine + 4 Oxygen + 3 NADPH + 3 H+ <=> 2 Nitric oxide + 2 L-Citrulline + 3 NADP+ + 4 H2O (R00557, EC 1.14.13.39). Catalysed by nitric-oxide synthase, brain: Nos (139692327).
- Propanoyl-CoA <=> (S)-Methylmalonyl-CoA. ATP + Propanoyl-CoA + HCO3- <=> ADP + Orthophosphate + (S)-Methylmalonyl-CoA (R01859, EC 6.4.1.3). Catalysed by propionyl-CoA carboxylase alpha subunit: 139695630; propionyl-CoA carboxylase beta subunit: 139698715.
- Isocitrate <=> 2-Oxoglutarate. Isocitrate + NAD+ <=> 2-Oxoglutarate + CO2 + NADH + H+ (R00709, EC 1.1.1.41). Catalysed by isocitrate dehydrogenase (NAD+): 139685648, Idh3b (139688261), Idh3a (139695027), 139698991.
- Isocitrate <=> Oxalosuccinate. Isocitrate + NADP+ <=> Oxalosuccinate + NADPH + H+ (R01899, EC 1.1.1.42). Catalysed by isocitrate dehydrogenase: 139692093, 139694704, 139700972.
- Oxalosuccinate <=> 2-Oxoglutarate. Oxalosuccinate <=> 2-Oxoglutarate + CO2 (R00268, EC 1.1.1.42). Catalysed by isocitrate dehydrogenase: 139692093, 139694704, 139700972.
- (S)-Malate <=> Fumarate. (S)-Malate <=> Fumarate + H2O (R01082, EC 4.2.1.2). Catalysed by fumarate hydratase, class II: 139688298.
- D-Glucose 1-phosphate <=> alpha-D-Glucose 6-phosphate (R00959, EC 5.4.2.2). Catalysed by phosphoglucomutase: Pgm1 (139694966); phosphoglucomutase / phosphopentomutase: Pgm2a (139700169).
- alpha-D-Glucose 6-phosphate <=> beta-D-Glucose 6-phosphate (R02739, EC 5.1.3.15, 5.3.1.9). Catalysed by glucose-6-phosphate 1-epimerase: 139689589; glucose-6-phosphate isomerase: Pgi (139693450).
- beta-D-Glucose 6-phosphate <=> D-Glucono-1,5-lactone 6-phosphate. beta-D-Glucose 6-phosphate + NADP+ <=> D-Glucono-1,5-lactone 6-phosphate + NADPH + H+ (R02736, EC 1.1.1.363, 1.1.1.49). Catalysed by glucose-6-phosphate 1-dehydrogenase: Zw (139685676).
- D-Glucono-1,5-lactone 6-phosphate <=> 6-Phospho-D-gluconate. D-Glucono-1,5-lactone 6-phosphate + H2O <=> 6-Phospho-D-gluconate (R02035, EC 3.1.1.31). Catalysed by 6-phosphogluconolactonase: Pgls (139690848).
- 6-Phospho-D-gluconate <=> D-Ribulose 5-phosphate. 6-Phospho-D-gluconate + NADP+ <=> D-Ribulose 5-phosphate + CO2 + NADPH + H+ (R01528, EC 1.1.1.44). Catalysed by 6-phosphogluconate dehydrogenase: Pgd (139696614).
- 6-Phospho-D-gluconate <=> D-Ribulose 5-phosphate. 6-Phospho-D-gluconate + NAD+ <=> D-Ribulose 5-phosphate + CO2 + NADH + H+ (R10221, EC 1.1.1.343). Catalysed by 6-phosphogluconate dehydrogenase: Pgd.
- beta-D-Glucose 6-phosphate <=> D-Glucono-1,5-lactone 6-phosphate. beta-D-Glucose 6-phosphate + NAD+ <=> D-Glucono-1,5-lactone 6-phosphate + NADH + H+ (R10907, EC 1.1.1.363). Catalysed by glucose-6-phosphate 1-dehydrogenase: Zw.
- alpha-D-Glucose 6-phosphate <=> beta-D-Fructose 6-phosphate (R02740, EC 5.3.1.9). Catalysed by glucose-6-phosphate isomerase: Pgi.
- alpha-D-Glucose 6-phosphate <=> D-Fructose 6-phosphate (R13199, EC 5.3.1.9). Catalysed by glucose-6-phosphate isomerase: Pgi.
- D-Glucose 1-phosphate <=> D-Glucose 6-phosphate (R08639, EC 5.4.2.2). Catalysed by phosphoglucomutase: Pgm1.
- D-Glucose 6-phosphate <=> D-Glucose. ATP + D-Glucose <=> ADP + D-Glucose 6-phosphate (R00299, EC 2.7.1.1). Catalysed by hexokinase: 139686788, Hex-A (139694411).
- D-Glucose <=> D-Glucono-1,5-lactone. D-Glucose + Quinone <=> D-Glucono-1,5-lactone + Hydroquinone (R00305, EC 1.1.5.9). Catalysed by glucose 1-dehydrogenase (FAD, quinone): 139693584, Gld (139693725), 139694118, 139694151, 139694154.
- D-Glucono-1,5-lactone <=> D-Gluconic acid. D-Glucono-1,5-lactone + H2O <=> D-Gluconic acid (R01519, EC 3.1.1.17). Catalysed by gluconolactonase: 139690551, 139700020.
- D-Glucose 6-phosphate <=> D-Glucose. D-Glucose 6-phosphate + H2O <=> D-Glucose + Orthophosphate (R00303, EC 3.1.3.9). Catalysed by glucose-6-phosphatase: G6P (139695106).
- D-Glucose 6-phosphate <=> D-Fructose 6-phosphate (R00771, EC 5.3.1.9). Catalysed by glucose-6-phosphate isomerase: Pgi.
- D-Glucose 6-phosphate <=> 1D-myo-Inositol 3-phosphate (R07324, EC 5.5.1.4). Catalysed by myo-inositol-1-phosphate synthase: Inos (139689876), 139698401.
- 1D-myo-Inositol 3-phosphate <=> myo-Inositol. 1D-myo-Inositol 3-phosphate + H2O <=> myo-Inositol + Orthophosphate (R01187, EC 3.1.3.25). Catalysed by myo-inositol-1(or 4)-monophosphatase: 139690392.
- Starch <=> D-Glucose 1-phosphate. Starch + Orthophosphate <=> Amylose + D-Glucose 1-phosphate (R02111, EC 2.4.1.1). Catalysed by glycogen phosphorylase: Glyp (139699977); glycogen debranching enzyme: 139690803.
- Starch <=> Maltose + Dextrin. Starch <=> Dextrin + Maltose (R02112, EC 3.2.1.1). Catalysed by alpha-amylase: 139687645, 139699813.
- Maltodextrin <=> Maltose. Maltodextrin + H2O <=> Maltose (R11262, EC 3.2.1.1). Catalysed by alpha-amylase: 139687645, 139699813.
- alpha,alpha-Trehalose <=> D-Glucose. alpha,alpha-Trehalose + H2O <=> 2 D-Glucose (R00010, EC 3.2.1.28). Catalysed by alpha,alpha-trehalase: Treh (139686062).
- Succinate <=> Succinyl-CoA. GTP + Succinate + CoA <=> GDP + Orthophosphate + Succinyl-CoA (R00432, EC 6.2.1.4). Catalysed by succinyl-CoA synthetase alpha subunit: Scsalpha1 (139693919); succinyl-CoA synthetase beta subunit: ScsbetaA (139687344), ScsbetaG (139694646).
- Succinate <=> Succinyl-CoA. ITP + Succinate + CoA <=> IDP + Orthophosphate + Succinyl-CoA (R00727, EC 6.2.1.4). Catalysed by succinyl-CoA synthetase alpha subunit: Scsalpha1; succinyl-CoA synthetase beta subunit: ScsbetaA, ScsbetaG.
- Succinate <=> Fumarate. Quinone + Succinate <=> Hydroquinone + Fumarate (R02164, EC 1.3.5.1). Catalysed by succinate dehydrogenase (ubiquinone) flavoprotein subunit: SdhA (139696729); succinate dehydrogenase (ubiquinone) iron-sulfur subunit: 139691899, 139693653; succinate dehydrogenase (ubiquinone) cytochrome b560 subunit: 139697979; succinate dehydrogenase (ubiquinone) membrane anchor subunit: SdhD (139693387).
- L-Threonine <=> Glycine. L-Threonine <=> Glycine + Acetaldehyde (R00751, EC 4.1.2.48). Catalysed by threonine aldolase: 139690246.
- L-Threonine <=> 2-Oxobutanoate. L-Threonine <=> 2-Oxobutanoate + Ammonia (R00996, EC 4.3.1.19). Catalysed by threonine dehydratase: Srr.
- Fe-coproporphyrin III <=> Coproporphyrin III. Fe-coproporphyrin III + 2 H+ <=> Coproporphyrin III + Fe2+ (R11329, EC 4.99.1.9). Catalysed by protoporphyrin/coproporphyrin ferrochelatase: FeCH.
- Aminofructose 6-phosphate <=> Iminoerythrose 4-phosphate. Aminofructose 6-phosphate + D-Ribose 5-phosphate <=> Iminoerythrose 4-phosphate + Sedoheptulose 7-phosphate (R06590, EC 2.2.1.1). Catalysed by transketolase: 139685948, 139698417.
- AMP <=> ADP. ADP + H2O <=> AMP + Orthophosphate (R00122, EC 3.6.1.5). Catalysed by apyrase: 139688669.
- AMP <=> ADP. ATP + AMP <=> 2 ADP (R00127, EC 2.7.4.3). Catalysed by adenylate kinase: Ak2 (139688060), Ak1 (139696000); adenylate kinase: Ak6 (139694725).
- AMP <=> IMP. AMP + H2O <=> IMP + Ammonia (R00181, EC 3.5.4.6). Catalysed by AMP deaminase: AMPdeam (139692891).
- IMP <=> 1-(5'-Phosphoribosyl)-5-formamido-4-imidazolecarboxamide. IMP + H2O <=> 1-(5'-Phosphoribosyl)-5-formamido-4-imidazolecarboxamide (R01127, EC 3.5.4.10). Catalysed by phosphoribosylaminoimidazolecarboxamide formyltransferase / IMP cyclohydrolase: 139690575.
- IMP <=> Xanthosine 5'-phosphate. IMP + NAD+ + H2O <=> Xanthosine 5'-phosphate + NADH + H+ (R01130, EC 1.1.1.205). Catalysed by IMP dehydrogenase: ras (139685720).
- Xanthosine 5'-phosphate <=> Xanthosine. Xanthosine 5'-phosphate + H2O <=> Xanthosine + Orthophosphate (R02719, EC 3.1.3.5). Catalysed by 5'-nucleotidase: 139693578, Nt5b (139694385); 5'-nucleotidase: 139685785.
- Xanthosine <=> Xanthine. Xanthosine + Orthophosphate <=> Xanthine + alpha-D-Ribose 1-phosphate (R02297, EC 2.4.2.1). Catalysed by purine-nucleoside phosphorylase: 139696424.
- L-Asparagine <=> L-Aspartate. L-Asparagine + H2O <=> L-Aspartate + Ammonia (R00485, EC 3.5.1.1). Catalysed by L-asparaginase / beta-aspartyl-peptidase: 139697597.
- Sulfate <=> Adenylyl sulfate. ATP + Sulfate <=> Diphosphate + Adenylyl sulfate (R00529, EC 2.7.7.4). Catalysed by 3'-phosphoadenosine 5'-phosphosulfate synthase: Papss (139701029).
- L-Asparagine <=> L-Aspartate. ATP + L-Aspartate + L-Glutamine + H2O <=> AMP + Diphosphate + L-Asparagine + L-Glutamate (R00578, EC 6.3.5.4). Catalysed by asparagine synthase (glutamine-hydrolysing): AsnS (139696728).
- N-Acetylornithine <=> L-Ornithine. N-Acetylornithine + H2O <=> Acetate + L-Ornithine (R00669, EC 3.5.1.14). Catalysed by aminoacylase: 139691541.
- (S)-Lactate <=> Pyruvate. (S)-Lactate + NAD+ <=> Pyruvate + NADH + H+ (R00703, EC 1.1.1.27). Catalysed by L-lactate dehydrogenase: Ldh (139692280).
- Ethanol <=> Acetaldehyde. Ethanol + NADP+ <=> Acetaldehyde + NADPH + H+ (R00746, EC 1.1.1.2). Catalysed by alcohol dehydrogenase (NADP+): 139698658, 139699113, 139700740.
- Ethanol <=> Acetaldehyde. Ethanol + NAD+ <=> Acetaldehyde + NADH + H+ (R00754, EC 1.1.1.1). Catalysed by S-(hydroxymethyl)glutathione dehydrogenase / alcohol dehydrogenase: Fdh (139691253).
- 5-Phosphoribosylamine <=> 5-Phospho-alpha-D-ribose 1-diphosphate. 5-Phosphoribosylamine + Diphosphate + L-Glutamate <=> L-Glutamine + 5-Phospho-alpha-D-ribose 1-diphosphate + H2O (R01072, EC 2.4.2.14). Catalysed by amidophosphoribosyltransferase: 139690114.
- L-Leucine <=> 4-Methyl-2-oxopentanoate. L-Leucine + 2-Oxoglutarate <=> 4-Methyl-2-oxopentanoate + L-Glutamate (R01090, EC 2.6.1.42). Catalysed by branched-chain amino acid aminotransferase: Bcat.
- Butanoyl-CoA <=> Crotonoyl-CoA. Butanoyl-CoA + FAD <=> FADH2 + Crotonoyl-CoA (R01175, EC 1.3.8.1, 1.3.8.7). Catalysed by butyryl-CoA dehydrogenase: Arc42 (139693977), 139698627; acyl-CoA dehydrogenase: Mcad (139691906); short-chain 2-methylacyl-CoA dehydrogenase: 139694298.
- alpha-D-Glucose <=> beta-D-Glucose (R01602, EC 5.1.3.3). Catalysed by aldose 1-epimerase: 139687753.
- beta-D-Glucose <=> beta-D-Glucose 6-phosphate. ATP + beta-D-Glucose <=> ADP + beta-D-Glucose 6-phosphate (R01600, EC 2.7.1.1). Catalysed by hexokinase: 139686788, Hex-A.
- beta-D-Glucose <=> beta-D-Glucose 6-phosphate. beta-D-Glucose + ADP <=> beta-D-Glucose 6-phosphate + AMP (R09086, EC 2.7.1.147). Catalysed by ADP-dependent glucokinase: 139687550.
- alpha-D-Glucose <=> alpha-D-Glucose 6-phosphate. ATP + alpha-D-Glucose <=> ADP + alpha-D-Glucose 6-phosphate (R01786, EC 2.7.1.1). Catalysed by hexokinase: 139686788, Hex-A.
- (S)-3-Hydroxybutanoyl-CoA <=> Acetoacetyl-CoA. (S)-3-Hydroxybutanoyl-CoA + NAD+ <=> Acetoacetyl-CoA + NADH + H+ (R01975, EC 1.1.1.35). Catalysed by 3-hydroxyacyl-CoA dehydrogenase: 139686982.
- 2-Hexaprenyl-3-methyl-5-hydroxy-6-methoxy-1,4-benzoquinone <=> Ubiquinone-6. 2-Hexaprenyl-3-methyl-5-hydroxy-6-methoxy-1,4-benzoquinone + S-Adenosyl-L-methionine <=> Ubiquinone-6 + S-Adenosyl-L-homocysteine (R02175, EC 2.1.1.64). Catalysed by polyprenyldihydroxybenzoate methyltransferase / 3-demethylubiquinol 3-O-methyltransferase: Coq3.
- Bilirubin <=> Bilirubin beta-diglucuronide. 2 UDP-glucuronate + Bilirubin <=> 2 UDP + Bilirubin beta-diglucuronide (R02389, EC 2.4.1.17). Catalysed by glucuronosyltransferase: 139687637, 139693465, 139693801, 139694290, 139698936, 139700070.
- Bilirubin beta-diglucuronide <=> D-Urobilinogen. Bilirubin beta-diglucuronide + 2 H2O + 3 Reduced acceptor <=> D-Urobilinogen + 2 D-Glucuronate + 3 Acceptor (R04979, EC 3.2.1.31). Catalysed by beta-glucuronidase: 139690240, 139692208.
- Bilirubin <=> Biliverdin. Bilirubin + NAD+ <=> Biliverdin + NADH + H+ (R02391, EC 1.3.1.24). Catalysed by biliverdin reductase / flavin reductase: 139698719.
- Bilirubin <=> Biliverdin. Bilirubin + NADP+ <=> Biliverdin + NADPH + H+ (R02393, EC 1.3.1.24). Catalysed by biliverdin reductase / flavin reductase: 139698719.
- Long-chain acyl-CoA <=> Long-chain alcohol. Long-chain acyl-CoA + 2 NADPH + 2 H+ <=> Long-chain alcohol + 2 NADP+ + CoA (R10104, EC 1.2.1.84). Catalysed by alcohol-forming fatty acyl-CoA reductase: 139687495, 139687603, 139687668, 139687680, 139687824, 139687937, 139688069, 139688228, 139688349, 139688350, 139690426.
- (S)-3-Hydroxybutanoyl-CoA <=> Crotonoyl-CoA. (S)-3-Hydroxybutanoyl-CoA <=> Crotonoyl-CoA + H2O (R03026, EC 4.2.1.17). Catalysed by enoyl-CoA hydratase: Echs1 (139690063); enoyl-CoA hydratase / long-chain 3-hydroxyacyl-CoA dehydrogenase: Mtpalpha (139696033).
- (S)-2-Methylbutanoyl-CoA <=> 2-Methylbut-2-enoyl-CoA. (S)-2-Methylbutanoyl-CoA + Acceptor <=> 2-Methylbut-2-enoyl-CoA + Reduced acceptor (R03172, EC 1.3.8.1, 1.3.8.5, 1.3.8.7). Catalysed by butyryl-CoA dehydrogenase: Arc42, 139698627; acyl-CoA dehydrogenase: Mcad; short-chain 2-methylacyl-CoA dehydrogenase: 139694298.
- Links (S)-2-Methylbutanoyl-CoA and CoA. (S)-2-Methylbutanoyl-CoA + Enzyme N6-(dihydrolipoyl)lysine <=> CoA + [Dihydrolipoyllysine-residue (2-methylpropanoyl)transferase] S-(2-methylbutanoyl)dihydrolipoyllysine (R03174, EC 2.3.1.168). Catalysed by 2-oxoisovalerate dehydrogenase E2 component (dihydrolipoyl transacylase): Dbct (139694649).
- (2E,6E)-Farnesol <=> 2-trans,6-trans-Farnesal. (2E,6E)-Farnesol + NADP+ <=> 2-trans,6-trans-Farnesal + NADPH + H+ (R03264, EC 1.1.1.216). Catalysed by NADP+-dependent farnesol dehydrogenase: 139688548, 139693340, 139697693, 139700715, 139700724, 139700826.
- 5-Phosphoribosylamine <=> 5'-Phosphoribosylglycinamide. ATP + 5-Phosphoribosylamine + Glycine <=> ADP + Orthophosphate + 5'-Phosphoribosylglycinamide (R04144, EC 6.3.4.13). Catalysed by phosphoribosylamine--glycine ligase / phosphoribosylglycinamide formyltransferase / phosphoribosylformylglycinamidine cyclo-ligase: Gart (139692562).
- 5'-Phosphoribosylglycinamide <=> 5'-Phosphoribosyl-N-formylglycinamide. 10-Formyltetrahydrofolate + 5'-Phosphoribosylglycinamide <=> Tetrahydrofolate + 5'-Phosphoribosyl-N-formylglycinamide (R04325, EC 2.1.2.2). Catalysed by phosphoribosylamine--glycine ligase / phosphoribosylglycinamide formyltransferase / phosphoribosylformylglycinamidine cyclo-ligase: Gart.
- 5'-Phosphoribosyl-N-formylglycinamide <=> 2-(Formamido)-N1-(5'-phosphoribosyl)acetamidine. ATP + 5'-Phosphoribosyl-N-formylglycinamide + L-Glutamine + H2O <=> ADP + Orthophosphate + 2-(Formamido)-N1-(5'-phosphoribosyl)acetamidine + L-Glutamate (R04463, EC 6.3.5.3). Catalysed by phosphoribosylformylglycinamidine synthase: Pfas (139697559).
- 2-(Formamido)-N1-(5'-phosphoribosyl)acetamidine <=> Aminoimidazole ribotide. ATP + 2-(Formamido)-N1-(5'-phosphoribosyl)acetamidine <=> ADP + Orthophosphate + Aminoimidazole ribotide (R04208, EC 6.3.3.1). Catalysed by phosphoribosylamine--glycine ligase / phosphoribosylglycinamide formyltransferase / phosphoribosylformylglycinamidine cyclo-ligase: Gart.
- 1-(5-Phospho-D-ribosyl)-5-amino-4-imidazolecarboxylate <=> Aminoimidazole ribotide. 1-(5-Phospho-D-ribosyl)-5-amino-4-imidazolecarboxylate <=> Aminoimidazole ribotide + CO2 (R04209, EC 4.1.1.21). Catalysed by phosphoribosylaminoimidazole carboxylase / phosphoribosylaminoimidazole-succinocarboxamide synthase: Paics (139690937).
- 1-(5-Phospho-D-ribosyl)-5-amino-4-imidazolecarboxylate <=> 1-(5'-Phosphoribosyl)-5-amino-4-(N-succinocarboxamide)-imidazole. ATP + 1-(5-Phospho-D-ribosyl)-5-amino-4-imidazolecarboxylate + L-Aspartate <=> ADP + Orthophosphate + 1-(5'-Phosphoribosyl)-5-amino-4-(N-succinocarboxamide)-imidazole (R04591, EC 6.3.2.6). Catalysed by phosphoribosylaminoimidazole carboxylase / phosphoribosylaminoimidazole-succinocarboxamide synthase: Paics.
- 1-(5'-Phosphoribosyl)-5-amino-4-(N-succinocarboxamide)-imidazole <=> 1-(5'-Phosphoribosyl)-5-amino-4-imidazolecarboxamide. 1-(5'-Phosphoribosyl)-5-amino-4-(N-succinocarboxamide)-imidazole <=> Fumarate + 1-(5'-Phosphoribosyl)-5-amino-4-imidazolecarboxamide (R04559, EC 4.3.2.2). Catalysed by adenylosuccinate lyase: Adsl (139690717).
- 1-(5'-Phosphoribosyl)-5-amino-4-imidazolecarboxamide <=> 1-(5'-Phosphoribosyl)-5-formamido-4-imidazolecarboxamide. 10-Formyltetrahydrofolate + 1-(5'-Phosphoribosyl)-5-amino-4-imidazolecarboxamide <=> Tetrahydrofolate + 1-(5'-Phosphoribosyl)-5-formamido-4-imidazolecarboxamide (R04560, EC 2.1.2.3). Catalysed by phosphoribosylaminoimidazolecarboxamide formyltransferase / IMP cyclohydrolase: 139690575.
- (2S,3S)-3-Hydroxy-2-methylbutanoyl-CoA <=> 2-Methylacetoacetyl-CoA. (2S,3S)-3-Hydroxy-2-methylbutanoyl-CoA + NAD+ <=> 2-Methylacetoacetyl-CoA + NADH + H+ (R04203, EC 1.1.1.178, 1.1.1.35). Catalysed by 3-hydroxyacyl-CoA dehydrogenase: 139686982; 3-hydroxyacyl-CoA dehydrogenase / 3-hydroxy-2-methylbutyryl-CoA dehydrogenase: scu (139691570).
- (2S,3S)-3-Hydroxy-2-methylbutanoyl-CoA <=> 2-Methylbut-2-enoyl-CoA. (2S,3S)-3-Hydroxy-2-methylbutanoyl-CoA <=> 2-Methylbut-2-enoyl-CoA + H2O (R04204, EC 4.2.1.17). Catalysed by enoyl-CoA hydratase: Echs1; enoyl-CoA hydratase / long-chain 3-hydroxyacyl-CoA dehydrogenase: Mtpalpha.
- 1,7-Dimethylxanthine <=> 1,7-Dimethyluric acid. 1,7-Dimethylxanthine + Oxygen + H2O <=> 1,7-Dimethyluric acid + Hydrogen peroxide (R07977, EC 1.17.3.2). Catalysed by xanthine dehydrogenase/oxidase: ry (139700231), 139700361.
- alpha-D-Glucose <=> alpha-D-Glucose 6-phosphate. alpha-D-Glucose + ADP <=> alpha-D-Glucose 6-phosphate + AMP (R09085, EC 2.7.1.147). Catalysed by ADP-dependent glucokinase: 139687550.
- Very-long-chain (3R)-3-hydroxyacyl-CoA <=> Very-long-chain 3-oxoacyl-CoA. Very-long-chain (3R)-3-hydroxyacyl-CoA + NADP+ <=> Very-long-chain 3-oxoacyl-CoA + NADPH + H+ (R10826, EC 1.1.1.330). Catalysed by 17beta-estradiol 17-dehydrogenase / very-long-chain 3-oxoacyl-CoA reductase: spidey (139685615).
- Very-long-chain (3R)-3-hydroxyacyl-CoA <=> Very-long-chain trans-2,3-dehydroacyl-CoA. Very-long-chain (3R)-3-hydroxyacyl-CoA <=> Very-long-chain trans-2,3-dehydroacyl-CoA + H2O (R10827, EC 4.2.1.134). Catalysed by very-long-chain (3R)-3-hydroxyacyl-CoA dehydratase: 139695347, Hacd1 (139697351).
- Very-long-chain trans-2,3-dehydroacyl-CoA <=> Very-long-chain acyl-CoA. Very-long-chain acyl-CoA + NADP+ <=> Very-long-chain trans-2,3-dehydroacyl-CoA + NADPH + H+ (R10828, EC 1.3.1.93). Catalysed by very-long-chain enoyl-CoA reductase: Sc2 (139700097).
- UDP-glucose <=> D-Glucose 1-phosphate. UTP + D-Glucose 1-phosphate <=> Diphosphate + UDP-glucose (R00289, EC 2.7.7.9). Catalysed by UTP--glucose-1-phosphate uridylyltransferase: UGP (139690620).
- UDP-glucose <=> Amylose. UDP-glucose + Amylose <=> UDP + Amylose (R00292, EC 2.4.1.11). Catalysed by glycogen synthase: Glys (139687738); glycogenin: Gyg (139688064).
- D-Fructose <=> D-Fructose 6-phosphate. ATP + D-Fructose <=> ADP + D-Fructose 6-phosphate (R00760, EC 2.7.1.1). Catalysed by hexokinase: 139686788, Hex-A.
- Sucrose <=> D-Fructose. Sucrose + H2O <=> D-Fructose + D-Glucose (R00801, EC 3.2.1.20). Catalysed by alpha-glucosidase: 139696532, 139698834, 139698912, 139699058; lysosomal alpha-glucosidase: 139689198, 139695285.
- UDP-glucose <=> alpha,alpha'-Trehalose 6-phosphate. UDP-glucose + alpha-D-Glucose 6-phosphate <=> UDP + alpha,alpha'-Trehalose 6-phosphate (R02737, EC 2.4.1.15). Catalysed by trehalose 6-phosphate synthase/phosphatase: 139691237, Tps1 (139699981).
- alpha,alpha'-Trehalose 6-phosphate <=> alpha,alpha-Trehalose. alpha,alpha'-Trehalose 6-phosphate + H2O <=> alpha,alpha-Trehalose + Orthophosphate (R02778, EC 3.1.3.12). Catalysed by trehalose 6-phosphate synthase/phosphatase: 139691237, Tps1.
- (S)-3-Methyl-2-oxopentanoic acid + Enzyme N6-(lipoyl)lysine <=> [Dihydrolipoyllysine-residue (2-methylpropanoyl)transferase] S-(2-methylbutanoyl)dihydrolipoyllysine + CO2 (R04225, EC 1.2.4.4). Catalysed by 2-oxoisovalerate dehydrogenase E1 component subunit alpha: BckdhA (139691356); 2-oxoisovalerate dehydrogenase E1 component subunit beta: BckdhB (139699084).
- Enzyme N6-(dihydrolipoyl)lysine + NAD+ <=> Enzyme N6-(lipoyl)lysine + NADH + H+ (R07618, EC 1.8.1.4). Catalysed by dihydrolipoyl dehydrogenase: 139690165.

## Other genes on the map
- 139697569: pyruvate dehydrogenase protein X component-like [K13997]
- 139696253: putative inositol monophosphatase 3 [K15759; EC 3.1.3.7]

Name of this pathway: Biosynthesis of secondary metabolites - Hetaerina americana (American ruby spot damselfly)
KEGG pathway hamr01110

## Modules complete in this genome
- C10-C20 isoprenoid biosynthesis, non-plant eukaryotes (M00367)
- C5 isoprenoid biosynthesis, mevalonate pathway (M00095)
- Heme biosynthesis, animals and fungi, glycine => heme (M00868)
